AGORA2 Enterococcus faecium LCT EF128: ROS detoxification
Organism: Enterococcus faecium LCT EF128
3 reactions and 4 genes.

- 2 H+ + 2 superoxide → Hydrogen peroxide + O2 in the cytosol. Superoxide Dismutase (EC 1.15.1.1), encoded by Y7G_RS0108865.
- Hydrogen peroxide + Reduced thioredoxin → 2 H2O + Oxidized thioredoxin in the cytosol. hydrogen peroxide reductase (thioredoxin) (EC 1.11.1.7), encoded by WP_002294434.1 or Y7G_RS0103480.
- 2 Hydrogen peroxide → 2 H2O + O2 in the cytosol. Hydrogen-Peroxide:Hydrogen-Peroxide Oxidoreductase Ec:1.11.1.6, encoded by Y7G_RS0102510 or Y7G_RS0102510.